Lactobacillus brevis strain 15f (Tjmoutinho/Lactobacillus): Pyrimidine metabolism
Organism: Levilactobacillus brevis
49 reactions and 35 genes.
The model file names no subsystems; reactions are grouped by the subsystem or pathway that their identifiers have in BiGG, VMH, KEGG or MetaCyc, so a group may be only a fragment of its pathway.

1. ATP:CMP phosphotransferase (rxn00364_c), EC 2.7.4.14, 2.7.4.25
   ATP + CMP + H+ <=> ADP + CDP  (cytosol)
   Genes: 1580__SBML_DOT9SBML_DOT__peg_._754

2. 2'-Deoxycytidine diphosphate:oxidized-thioredoxin 2'-oxidoreductase (rxn06076_c), EC 1.17.4.1
   CDP + trdrd => H2O + dCDP + trdox  (cytosol)
   Genes: 1580__SBML_DOT9SBML_DOT__peg_._1936 and 1580__SBML_DOT9SBML_DOT__peg_._550 and 1580__SBML_DOT9SBML_DOT__peg_._551

3. ATP:dCDP phosphotransferase (rxn01673_c), EC 2.7.4.6
   ATP + dCDP <=> ADP + dCTP  (cytosol)
   Genes: 1580__SBML_DOT9SBML_DOT__peg_._1859

4. dCTP aminohydrolase (dUMP-forming) (rxn05059_c), EC 3.5.4.30
   2 H2O + dCTP <=> PPi + NH3 + H+ + dUMP  (cytosol)
   Genes: 1580__SBML_DOT9SBML_DOT__peg_._1554

5. ATP:deoxyuridine 5'-phosphotransferase (rxn01518_c), EC 2.7.1.21
   ATP + Deoxyuridine <=> ADP + H+ + dUMP  (cytosol)
   Genes: 1580__SBML_DOT9SBML_DOT__peg_._1777

6. ATP:dUMP phosphotransferase (rxn01517_c), EC 2.7.4.4, 2.7.4.9
   ATP + H+ + dUMP <=> ADP + dUDP  (cytosol)
   Genes: 1580__SBML_DOT9SBML_DOT__peg_._134

7. ATP:dUDP phosphotransferase (rxn01678_c), EC 2.7.4.6
   ATP + dUDP <=> ADP + dUTP  (cytosol)
   Genes: 1580__SBML_DOT9SBML_DOT__peg_._1859

8. dUTP nucleotidohydrolase (rxn01519_c), EC 3.6.1.19, 3.6.1.23
   H2O + dUTP => PPi + 2 H+ + dUMP  (cytosol)
   Genes: 1580__SBML_DOT9SBML_DOT__peg_._569

9. 2'-Deoxyuridine 5'-monophosphate phosphohydrolase (rxn01521_c), EC 3.1.3.5
   H2O + dUMP => Phosphate + Deoxyuridine  (cytosol)
   Genes: 1580__SBML_DOT9SBML_DOT__peg_._1438 or 1580__SBML_DOT9SBML_DOT__peg_._2427

10. deoxyuridine:orthophosphate 2-deoxy-D-ribosyltransferase (rxn01799_c), EC 2.4.2.1, 2.4.2.23, 2.4.2.3
   Phosphate + Deoxyuridine <=> Uracil + deoxyribose-1-phosphate  (cytosol)
   Genes: 1580__SBML_DOT9SBML_DOT__peg_._619 or 1580__SBML_DOT9SBML_DOT__peg_._617

11. uracil hydro-lyase (adding D-ribose 5-phosphate;pseudouridine-5'-phosphate-forming) (rxn00776_c), EC 3.2.-.-, 4.2.1.70
   Uracil + ribose-5-phosphate => H2O + Pseudouridine 5'-phosphate  (cytosol)
   Genes: (1580__SBML_DOT9SBML_DOT__peg_._224 or 1580__SBML_DOT9SBML_DOT__peg_._759) and 1580__SBML_DOT9SBML_DOT__peg_._1660

12. UMP:diphosphate phospho-alpha-D-ribosyltransferase (rxn00711_c), EC 2.4.2.9
   Uracil + PRPP => PPi + H+ + UMP  (cytosol)
   Genes: 1580__SBML_DOT9SBML_DOT__peg_._1659 and 1580__SBML_DOT9SBML_DOT__peg_._1782

13. Uridine 5'-monophosphate phosphohydrolase (rxn00708_c), EC 3.1.3.5
   H2O + UMP => Phosphate + Uridine  (cytosol)
   Genes: 1580__SBML_DOT9SBML_DOT__peg_._1438 or 1580__SBML_DOT9SBML_DOT__peg_._2427

14. Uridine:phosphate alpha-D-ribosyltransferase (rxn01366_c), EC 2.4.2.2, 2.4.2.3
   Phosphate + Uridine <=> Uracil + Ribose 1-phosphate  (cytosol)
   Genes: 1580__SBML_DOT9SBML_DOT__peg_._617

15. Cytidine:orthophosphate alpha-D-ribosyltransferase (rxn01648_c), EC 2.4.2.2
   Phosphate + Cytidine <=> Cytosine + Ribose 1-phosphate  (cytosol)
   Genes: 1580__SBML_DOT9SBML_DOT__peg_._617

16. Cytosine aminohydrolase (rxn00717_c), EC 3.5.4.1
   H2O + H+ + Cytosine => NH3 + Uracil  (cytosol)
   Genes: 1580__SBML_DOT9SBML_DOT__peg_._1049

17. GTP:uridine 5'-phosphotransferase (rxn00713_c), EC 2.7.1.48
   GTP + Uridine <=> GDP + H+ + UMP  (cytosol)
   Genes: 1580__SBML_DOT9SBML_DOT__peg_._172

18. ATP:UMP phosphotransferase (rxn00119_c), EC 2.7.4.14, 2.7.4.22, 2.7.4.4
   ATP + H+ + UMP <=> ADP + UDP  (cytosol)
   Genes: 1580__SBML_DOT9SBML_DOT__peg_._1293 or 1580__SBML_DOT9SBML_DOT__peg_._134

19. ATP:uridine 5'-phosphotransferase (rxn00709_c), EC 2.7.1.48
   ATP + Uridine <=> ADP + H+ + UMP  (cytosol)
   Genes: 1580__SBML_DOT9SBML_DOT__peg_._172

20. ITP:uridine 5'-phosphotransferase (rxn00715_c), EC 2.7.1.48
   ITP + Uridine <=> H+ + IDP + UMP  (cytosol)
   Genes: 1580__SBML_DOT9SBML_DOT__peg_._172

21. ITP:cytidine 5'-phosphotransferase (rxn00707_c), EC 2.7.1.48
   ITP + Cytidine <=> CMP + H+ + IDP  (cytosol)
   Genes: 1580__SBML_DOT9SBML_DOT__peg_._754

22. 5,10-Methylenetetrahydrofolate:dUMP C-methyltransferase (rxn01520_c), EC 2.1.1.45
   5-10-Methylenetetrahydrofolate + dUMP => dTMP + Dihydrofolate  (cytosol)
   Genes: 1580__SBML_DOT9SBML_DOT__peg_._745

23. Thymidylate 5'-phosphohydrolase (rxn01145_c), EC 3.1.3.35, 3.1.3.5
   H2O + dTMP => Phosphate + Thymidine  (cytosol)
   Genes: 1580__SBML_DOT9SBML_DOT__peg_._1438 or 1580__SBML_DOT9SBML_DOT__peg_._2427

24. ATP:thymidine 5'-phosphotransferase (rxn01143_c), EC 2.7.1.21
   ATP + Thymidine <=> ADP + H+ + dTMP  (cytosol)
   Genes: 1580__SBML_DOT9SBML_DOT__peg_._1777

25. ATP:dTMP phosphotransferase (rxn01513_c), EC 2.7.4.12, 2.7.4.13, 2.7.4.9
   ATP + H+ + dTMP <=> ADP + dTDP  (cytosol)
   Genes: 1580__SBML_DOT9SBML_DOT__peg_._542

26. ATP:dTDP phosphotransferase (rxn01512_c), EC 2.7.4.6
   ATP + dTDP <=> ADP + TTP  (cytosol)
   Genes: 1580__SBML_DOT9SBML_DOT__peg_._1859

27. ATP:dCMP phosphotransferase (rxn01219_c), EC 2.7.4.14, 2.7.4.25
   ATP + H+ + dCMP <=> ADP + dCDP  (cytosol)
   Genes: 1580__SBML_DOT9SBML_DOT__peg_._754

28. NADPH:oxidized-thioredoxin oxidoreductase (rxn05289_c), EC 1.6.4.5, 1.8.1.9
   NADPH + H+ + trdox <=> NADP + trdrd  (cytosol)
   Genes: 1580__SBML_DOT9SBML_DOT__peg_._285 or 1580__SBML_DOT9SBML_DOT__peg_._502

29. 2'-Deoxyuridine 5'-diphosphate:oxidized-thioredoxin 2'-oxidoreductase (rxn06075_c), EC 1.17.4.1
   UDP + trdrd => H2O + dUDP + trdox  (cytosol)
   Genes: 1580__SBML_DOT9SBML_DOT__peg_._1936 and 1580__SBML_DOT9SBML_DOT__peg_._550 and 1580__SBML_DOT9SBML_DOT__peg_._551

30. ATP:CDP phosphotransferase (rxn00409_c), EC 2.7.4.6
   ATP + CDP <=> ADP + CTP  (cytosol)
   Genes: 1580__SBML_DOT9SBML_DOT__peg_._1859

31. UTP:ammonia ligase(ADP-forming) (rxn00410_c), EC 6.3.4.2
   ATP + NH3 + UTP <=> ADP + Phosphate + CTP + 2 H+  (cytosol)
   Genes: 1580__SBML_DOT9SBML_DOT__peg_._824

32. 2'-Deoxycytidine 5'-monophosphate phosphohydrolase (rxn01218_c), EC 3.1.3.-, 3.1.3.5
   H2O + dCMP => Phosphate + Deoxycytidine  (cytosol)
   Genes: 1580__SBML_DOT9SBML_DOT__peg_._1438 or 1580__SBML_DOT9SBML_DOT__peg_._2427

33. Deoxycytidine aminohydrolase (rxn01800_c), EC 3.5.4.14, 3.5.4.5
   H2O + H+ + Deoxycytidine => NH3 + Deoxyuridine  (cytosol)
   Genes: 1580__SBML_DOT9SBML_DOT__peg_._1554 or 1580__SBML_DOT9SBML_DOT__peg_._144

34. dCMP aminohydrolase (rxn01217_c), EC 3.5.4.12
   H2O + H+ + dCMP => NH3 + dUMP  (cytosol)
   Genes: 1580__SBML_DOT9SBML_DOT__peg_._1887

35. Orotidine-5'-phosphate:diphosphate phospho-alpha-D-ribosyl-transferase (rxn01362_c), EC 2.4.2.10
   PRPP + Orotate => PPi + H+ + Orotidylic acid  (cytosol)
   Genes: 1580__SBML_DOT9SBML_DOT__peg_._1249

36. orotidine-5'-phosphate carboxy-lyase (UMP-forming) (rxn00710_c), EC 4.1.1.23
   H+ + Orotidylic acid => CO2 + UMP  (cytosol)
   Genes: 1580__SBML_DOT9SBML_DOT__peg_._1250

37. 2',3'-Cyclic CMP 3'-nucleotidohydrolase (rxn02762_c), EC 3.1.4.16
   H2O + 2',3'-Cyclic CMP => H+ + 3'-CMP  (cytosol)
   Genes: 1580__SBML_DOT9SBML_DOT__peg_._703

38. Cytidine-5'-monophosphate phosphohydrolase (rxn00363_c), EC 3.1.3.5, 3.1.3.91
   H2O + CMP => Phosphate + Cytidine  (cytosol)
   Genes: 1580__SBML_DOT9SBML_DOT__peg_._1438 or 1580__SBML_DOT9SBML_DOT__peg_._2427

39. GTP:cytidine 5'-phosphotransferase (rxn00369_c), EC 2.7.1.-, 2.7.1.48
   GTP + Cytidine <=> GDP + CMP + H+  (cytosol)
   Genes: 1580__SBML_DOT9SBML_DOT__peg_._172

40. ATP:cytidine 5'-phosphotransferase (rxn00365_c), EC 2.7.1.-, 2.7.1.213, 2.7.1.48
   ATP + Cytidine <=> ADP + CMP + H+  (cytosol)
   Genes: 1580__SBML_DOT9SBML_DOT__peg_._172

41. UTP:cytidine 5'-phosphotransferase (rxn00368_c), EC 2.7.1.48
   UTP + Cytidine <=> UDP + CMP + H+  (cytosol)
   Genes: 1580__SBML_DOT9SBML_DOT__peg_._172

42. Cytidine aminohydrolase (rxn01368_c), EC 3.5.4.5
   H2O + H+ + Cytidine => NH3 + Uridine  (cytosol)
   Genes: 1580__SBML_DOT9SBML_DOT__peg_._1554 or 1580__SBML_DOT9SBML_DOT__peg_._144

43. 2',3'-Cyclic UMP 3'-nucleotidohydrolase (rxn02522_c), EC 3.1.4.16
   H2O + 2',3'-Cyclic UMP => H+ + 3'-UMP  (cytosol)
   Genes: 1580__SBML_DOT9SBML_DOT__peg_._703

44. 5-Methylcytosine aminohydrolase (rxn01025_c), EC 3.5.4.1
   H2O + H+ + 5-Methylcytosine => NH3 + Thymine  (cytosol)
   Genes: 1580__SBML_DOT9SBML_DOT__peg_._1049

45. P1,P4-bis(5'-uridyl)-tetraphosphate uridylohydrolase (rxn00714_c), EC 3.6.1.17
   H2O + UppppU => UTP + H+ + UMP  (cytosol)
   Genes: 1580__SBML_DOT9SBML_DOT__peg_._1673

46. UTP:L-glutamine amido-ligase (ADP-forming) (rxn00412_c), EC 6.3.4.2
   H2O + ATP + L-Glutamine + UTP => ADP + Phosphate + L-Glutamate + CTP + 2 H+  (cytosol)
   Genes: 1580__SBML_DOT9SBML_DOT__peg_._824

47. ATP:UDP phosphotransferase (rxn00117_c), EC 2.7.4.6
   ATP + UDP <=> ADP + UTP  (cytosol)
   Genes: 1580__SBML_DOT9SBML_DOT__peg_._1859

48. hydrogen-carbonate:L-glutamine amido-ligase (ADP-forming, carbamate-phosphorylating) (rxn00414_c), EC 6.3.5.5
   H2O + 2 ATP + L-Glutamine + H2CO3 => 2 ADP + Phosphate + L-Glutamate + 2 H+ + Carbamoylphosphate  (cytosol)
   Genes: 1580__SBML_DOT9SBML_DOT__peg_._1657 and 1580__SBML_DOT9SBML_DOT__peg_._1658

49. Carbamoyl-phosphate:L-aspartate carbamoyltransferase (rxn01018_c), EC 2.1.3.2
   L-Aspartate + Carbamoylphosphate => Phosphate + H+ + N-Carbamoyl-L-aspartate  (cytosol)
   Genes: 1580__SBML_DOT9SBML_DOT__peg_._1230